A KEGG organism pathway
Organism: Francisella tularensis subsp. holarctica OSU18 (Prokaryotes > Bacteria > other Gammaproteobacteria > Francisella)
Derived from the reference map by orthology, which does not show that the pathway is active here.

## Reaction sequence 1
1) Malonyl-[acyl-carrier protein] => Malonyl-[acp] methyl ester. S-Adenosyl-L-methionine + Malonyl-[acyl-carrier protein] <=> S-Adenosyl-L-homocysteine + Malonyl-[acp] methyl ester (R09543, EC 2.1.1.197). Catalysed by malonyl-CoA O-methyltransferase: bioC (FTH_1247).
2) Malonyl-[acp] methyl ester => 3-Ketoglutaryl-[acp] methyl ester. Malonyl-[acp] methyl ester + Malonyl-[acyl-carrier protein] <=> 3-Ketoglutaryl-[acp] methyl ester + CO2 + Acyl-carrier protein (R10115, EC 2.3.1.179). Catalysed by 3-oxoacyl-[acyl-carrier-protein] synthase II: fabF (FTH_1112).
3) 3-Ketoglutaryl-[acp] methyl ester => 3-Hydroxyglutaryl-[acp] methyl ester. 3-Ketoglutaryl-[acp] methyl ester + NADPH + H+ <=> 3-Hydroxyglutaryl-[acp] methyl ester + NADP+ (R10116, EC 1.1.1.100). Catalysed by 3-oxoacyl-[acyl-carrier protein] reductase: fabG (FTH_1114), FTH_1222.
4) 3-Hydroxyglutaryl-[acp] methyl ester => Enoylglutaryl-[acp] methyl ester. 3-Hydroxyglutaryl-[acp] methyl ester <=> Enoylglutaryl-[acp] methyl ester + H2O (R10117, EC 4.2.1.59). Catalysed by 3-hydroxyacyl-[acyl-carrier-protein] dehydratase: fabZ (FTH_0540).
5) Enoylglutaryl-[acp] methyl ester => Glutaryl-[acp] methyl ester. Enoylglutaryl-[acp] methyl ester + NADPH + H+ <=> Glutaryl-[acp] methyl ester + NADP+ (R10118, EC 1.3.1.10). Catalysed by enoyl-[acyl-carrier protein] reductase I: fabI (FTH_1403).
6) Glutaryl-[acp] methyl ester => 3-Ketopimeloyl-[acp] methyl ester. Glutaryl-[acp] methyl ester + Malonyl-[acyl-carrier protein] <=> 3-Ketopimeloyl-[acp] methyl ester + CO2 + Acyl-carrier protein (R10119, EC 2.3.1.179). Catalysed by 3-oxoacyl-[acyl-carrier-protein] synthase II: fabF.
7) 3-Ketopimeloyl-[acp] methyl ester => 3-Hydroxypimeloyl-[acp] methyl ester. 3-Ketopimeloyl-[acp] methyl ester + NADPH + H+ <=> 3-Hydroxypimeloyl-[acp] methyl ester + NADP+ (R10120, EC 1.1.1.100). Catalysed by 3-oxoacyl-[acyl-carrier protein] reductase: fabG, FTH_1222.
8) 3-Hydroxypimeloyl-[acp] methyl ester => Enoylpimeloyl-[acp] methyl ester. 3-Hydroxypimeloyl-[acp] methyl ester <=> Enoylpimeloyl-[acp] methyl ester + H2O (R10121, EC 4.2.1.59). Catalysed by 3-hydroxyacyl-[acyl-carrier-protein] dehydratase: fabZ.
9) Enoylpimeloyl-[acp] methyl ester => Pimeloyl-[acyl-carrier protein] methyl ester. Enoylpimeloyl-[acp] methyl ester + NADPH + H+ <=> Pimeloyl-[acyl-carrier protein] methyl ester + NADP+ (R10122, EC 1.3.1.10). Catalysed by enoyl-[acyl-carrier protein] reductase I: fabI.
10) Pimeloyl-[acyl-carrier protein] methyl ester => Pimeloyl-[acyl-carrier protein]. Pimeloyl-[acyl-carrier protein] methyl ester + H2O <=> Pimeloyl-[acyl-carrier protein] + Methanol (R09725, EC 3.1.1.85). Catalysed by pimeloyl-[acyl-carrier protein] methyl ester esterase: FTH_1241.

## Reaction sequence 2
1) UMP <=> UDP. ATP + UMP <=> ADP + UDP (R00158, EC 2.7.4.22). Catalysed by uridylate kinase: pyrH (FTH_0221).
2) UDP <=> UTP. ATP + UDP <=> ADP + UTP (R00156, EC 2.7.4.6). Catalysed by nucleoside-diphosphate kinase: ndk (FTH_1282).
3) UTP => CTP. ATP + UTP + Ammonia <=> ADP + Orthophosphate + CTP (R00571, EC 6.3.4.2). Catalysed by CTP synthase: pyrG (FTH_1283). Alternatively: ATP + UTP + L-Glutamine + H2O <=> ADP + Orthophosphate + CTP + L-Glutamate (R00573, EC 6.3.4.2). Catalysed by CTP synthase: pyrG.
4) CTP <=> CDP. ATP + CDP <=> ADP + CTP (R00570, EC 2.7.4.6). Catalysed by nucleoside-diphosphate kinase: ndk.

## Reaction sequence 3
1) Pantothenate => D-4'-Phosphopantothenate. ATP + Pantothenate <=> ADP + D-4'-Phosphopantothenate (R03018, EC 2.7.1.33). Catalysed by type III pantothenate kinase: FTH_0674, FTH_1606.
2) D-4'-Phosphopantothenate => (R)-4'-Phosphopantothenoyl-L-cysteine. CTP + D-4'-Phosphopantothenate + L-Cysteine <=> CMP + Diphosphate + (R)-4'-Phosphopantothenoyl-L-cysteine (R04231, EC 6.3.2.5). Catalysed by phosphopantothenoylcysteine decarboxylase / phosphopantothenate---cysteine ligase: dfp (FTH_0802).
3) (R)-4'-Phosphopantothenoyl-L-cysteine => Pantetheine 4'-phosphate. (R)-4'-Phosphopantothenoyl-L-cysteine <=> Pantetheine 4'-phosphate + CO2 (R03269, EC 4.1.1.36). Catalysed by phosphopantothenoylcysteine decarboxylase / phosphopantothenate---cysteine ligase: dfp.
4) Pantetheine 4'-phosphate => Dephospho-CoA. ATP + Pantetheine 4'-phosphate <=> Diphosphate + Dephospho-CoA (R03035, EC 2.7.7.3). Catalysed by pantetheine-phosphate adenylyltransferase: coaD (FTH_1295).
5) Dephospho-CoA => CoA. ATP + Dephospho-CoA <=> ADP + CoA (R00130, EC 2.7.1.24). Catalysed by dephospho-CoA kinase: coaE (FTH_0308).

## Reaction sequence 4
1) Pimeloyl-[acyl-carrier protein] => 8-Amino-7-oxononanoate. Pimeloyl-[acyl-carrier protein] + L-Alanine <=> 8-Amino-7-oxononanoate + Acyl-carrier protein + CO2 (R10124, EC 2.3.1.47). Catalysed by 8-amino-7-oxononanoate synthase: bioF (FTH_1246).
2) New starting compound: Pimeloyl-CoA => 8-Amino-7-oxononanoate. Pimeloyl-CoA + L-Alanine <=> 8-Amino-7-oxononanoate + CoA + CO2 (R03210, EC 2.3.1.47). Catalysed by 8-amino-7-oxononanoate synthase: bioF.
3) 8-Amino-7-oxononanoate => 7,8-Diaminononanoate. S-Adenosyl-L-methionine + 8-Amino-7-oxononanoate <=> S-Adenosyl-4-methylthio-2-oxobutanoate + 7,8-Diaminononanoate (R03231, EC 2.6.1.62). Catalysed by adenosylmethionine---8-amino-7-oxononanoate aminotransferase: bioA (FTH_1244).
4) 7,8-Diaminononanoate => Dethiobiotin. ATP + 7,8-Diaminononanoate + CO2 <=> ADP + Orthophosphate + Dethiobiotin (R03182, EC 6.3.3.3). Catalysed by dethiobiotin synthetase: bioD (FTH_1248).
5) Dethiobiotin => Biotin. Dethiobiotin + Sulfur donor + 2 S-Adenosyl-L-methionine + 2 e- + 2 H+ <=> Biotin + 2 L-Methionine + 2 5'-Deoxyadenosine (R01078, EC 2.8.1.6). Catalysed by biotin synthase: bioB (FTH_1245).

## Reaction sequence 5
1) IMP => N6-(1,2-Dicarboxyethyl)-AMP. GTP + IMP + L-Aspartate <=> GDP + Orthophosphate + N6-(1,2-Dicarboxyethyl)-AMP (R01135, EC 6.3.4.4). Catalysed by adenylosuccinate synthase: purA (FTH_1850).
2) N6-(1,2-Dicarboxyethyl)-AMP => AMP. N6-(1,2-Dicarboxyethyl)-AMP <=> Fumarate + AMP (R01083, EC 4.3.2.2). Catalysed by adenylosuccinate lyase: purB (FTH_1782).
3) AMP => ADP. ATP + AMP <=> 2 ADP (R00127, EC 2.7.4.3). Catalysed by adenylate kinase: adk (FTH_0788).
4) ADP => ATP. ATP + NDP <=> ADP + Nucleoside triphosphate (R00331, EC 2.7.4.6). Catalysed by nucleoside-diphosphate kinase: ndk.

## Reaction sequence 6
1) Octanoyl-[acp] => [Lipoyl-carrier protein E2]-N6-octanoyl-L-lysine. Octanoyl-[acp] + Lipoyl-carrier protein E2 <=> [Lipoyl-carrier protein E2]-N6-octanoyl-L-lysine + Acyl-carrier protein (R12427, EC 2.3.1.181). Catalysed by lipoyl(octanoyl) transferase: lipB (FTH_1034).
2) [Lipoyl-carrier protein E2]-N6-octanoyl-L-lysine => Enzyme N6-(dihydrolipoyl)lysine. [Lipoyl-carrier protein E2]-N6-octanoyl-L-lysine + [Fe-S] cluster scaffold protein carrying a [4Fe-4S]2+ cluster + 2 S-Adenosyl-L-methionine + 2 Reduced [2Fe-2S] ferredoxin + 8 H+ <=> Enzyme N6-(dihydrolipoyl)lysine + [Fe-S] cluster scaffold protein + 2 Hydrogen sulfide + 4 Fe2+ + 2 L-Methionine + 2 5'-Deoxyadenosine + 2 Oxidized [2Fe-2S] ferredoxin (R12423, EC 2.8.1.8). Catalysed by lipoyl synthase: lipA (FTH_0906).
3) From the substrate of step 1: Octanoyl-[acp] => [Glycine cleavage system H]-N6-octanoyl-L-lysine. Octanoyl-[acp] + Glycine cleavage system H <=> [Glycine cleavage system H]-N6-octanoyl-L-lysine + Acyl-carrier protein (R12428, EC 2.3.1.181). Catalysed by lipoyl(octanoyl) transferase: lipB.
4) [Glycine cleavage system H]-N6-octanoyl-L-lysine => Dihydrolipoylprotein. [Glycine cleavage system H]-N6-octanoyl-L-lysine + [Fe-S] cluster scaffold protein carrying a [4Fe-4S]2+ cluster + 2 S-Adenosyl-L-methionine + 2 Reduced [2Fe-2S] ferredoxin + 8 H+ <=> Dihydrolipoylprotein + [Fe-S] cluster scaffold protein + 2 Hydrogen sulfide + 4 Fe2+ + 2 L-Methionine + 2 5'-Deoxyadenosine + 2 Oxidized [2Fe-2S] ferredoxin (R12424, EC 2.8.1.8). Catalysed by lipoyl synthase: lipA.

## Reaction sequence 7
1) L-Glutamate => gamma-L-Glutamyl-L-cysteine. ATP + L-Glutamate + L-Cysteine <=> ADP + Orthophosphate + gamma-L-Glutamyl-L-cysteine (R00894, EC 6.3.2.2). Catalysed by glutamate---cysteine ligase: gshA (FTH_1276).
2) gamma-L-Glutamyl-L-cysteine => Glutathione. ATP + gamma-L-Glutamyl-L-cysteine + Glycine <=> ADP + Orthophosphate + Glutathione (R00497, EC 6.3.2.3). Catalysed by glutathione synthase: gshB (FTH_1256).

## Reaction sequence 8 (genes listed for only part of it)
1) L-Glutamate => L-Glutamyl-tRNA(Glu). tRNA(Glu) + L-Glutamate + ATP <=> L-Glutamyl-tRNA(Glu) + Diphosphate + AMP (R05578, EC 6.1.1.17). Catalysed by glutamyl-tRNA synthetase: gltX (FTH_0213).
2) L-Glutamyl-tRNA(Glu) => (S)-4-Amino-5-oxopentanoate. L-Glutamyl-tRNA(Glu) + NADPH + H+ <=> (S)-4-Amino-5-oxopentanoate + tRNA(Glu) + NADP+ (R04109, EC 1.2.1.70). Catalysed by glutamyl-tRNA reductase: hemA (FTH_1661).
3) (S)-4-Amino-5-oxopentanoate => 5-Aminolevulinate. 5-Aminolevulinate <=> (S)-4-Amino-5-oxopentanoate (R02272, EC 5.4.3.8). Catalysed by glutamate-1-semialdehyde 2,1-aminomutase: hemL (FTH_1255).
4) 5-Aminolevulinate => Porphobilinogen. 2 5-Aminolevulinate <=> Porphobilinogen + 2 H2O (R00036, EC 4.2.1.24). Catalysed by porphobilinogen synthase: hemB (FTH_1548).
5) Porphobilinogen => Hydroxymethylbilane. 4 Porphobilinogen + H2O <=> Hydroxymethylbilane + 4 Ammonia (R00084, EC 2.5.1.61). Catalysed by hydroxymethylbilane synthase: hemC (FTH_0132).
6) Hydroxymethylbilane => Uroporphyrinogen III. Hydroxymethylbilane <=> Uroporphyrinogen III + H2O (R03165, EC 4.2.1.75). Catalysed by uroporphyrinogen-III synthase: hemD (FTH_0657).
7) Uroporphyrinogen III => Coproporphyrinogen III. Uroporphyrinogen III <=> Coproporphyrinogen III + 4 CO2 (R03197, EC 4.1.1.37). Catalysed by uroporphyrinogen decarboxylase: hemE (FTH_1749).
8) Coproporphyrinogen III => Protoporphyrinogen IX. Coproporphyrinogen III + Oxygen <=> Protoporphyrinogen IX + 2 CO2 + 2 H2O (R03220, EC 1.3.3.3). Catalysed by coproporphyrinogen III oxidase: hemF (FTH_0997).
9) Protoporphyrinogen IX => Protoporphyrin. Reaction R03222 or R09489 or R12605. No gene is listed for this step.
10) Protoporphyrin => Heme. Protoporphyrin + Fe2+ <=> Heme + 2 H+ (R00310, EC 4.98.1.1). Catalysed by protoporphyrin/coproporphyrin ferrochelatase: hemH (FTH_0813).

## Reaction sequence 9 (genes listed for only part of it)
1) GTP => 2,5-Diamino-6-(5-phospho-D-ribosylamino)pyrimidin-4(3H)-one. GTP + 4 H2O <=> Formate + 2,5-Diamino-6-(5-phospho-D-ribosylamino)pyrimidin-4(3H)-one + 2 Orthophosphate (R00425, EC 3.5.4.25). Catalysed by 3,4-dihydroxy 2-butanone 4-phosphate synthase / GTP cyclohydrolase II: ribA (FTH_0072).
2) 2,5-Diamino-6-(5-phospho-D-ribosylamino)pyrimidin-4(3H)-one => 5-Amino-6-(5'-phosphoribosylamino)uracil. 2,5-Diamino-6-(5-phospho-D-ribosylamino)pyrimidin-4(3H)-one + H2O <=> 5-Amino-6-(5'-phosphoribosylamino)uracil + Ammonia (R03459, EC 3.5.4.26). Catalysed by diaminohydroxyphosphoribosylaminopyrimidine deaminase / 5-amino-6-(5-phosphoribosylamino)uracil reductase: ribD (FTH_0074).
3) 5-Amino-6-(5'-phosphoribosylamino)uracil => 5-Amino-6-(5'-phospho-D-ribitylamino)uracil. 5-Amino-6-(5'-phospho-D-ribitylamino)uracil + NADP+ <=> 5-Amino-6-(5'-phosphoribosylamino)uracil + NADPH + H+ (R03458, EC 1.1.1.193). Catalysed by diaminohydroxyphosphoribosylaminopyrimidine deaminase / 5-amino-6-(5-phosphoribosylamino)uracil reductase: ribD.
4) 5-Amino-6-(5'-phospho-D-ribitylamino)uracil => 5-Amino-6-(1-D-ribitylamino)uracil. Reaction R07280. No gene is listed for this step.
5) New starting compound: D-Ribulose 5-phosphate => L-3,4-Dihydroxybutan-2-one 4-phosphate. D-Ribulose 5-phosphate <=> L-3,4-Dihydroxybutan-2-one 4-phosphate + Formate (R07281, EC 4.1.99.12). Catalysed by 3,4-dihydroxy 2-butanone 4-phosphate synthase / GTP cyclohydrolase II: ribA.
6) 5-Amino-6-(1-D-ribitylamino)uracil + L-3,4-Dihydroxybutan-2-one 4-phosphate => 6,7-Dimethyl-8-(D-ribityl)lumazine. 5-Amino-6-(1-D-ribitylamino)uracil + L-3,4-Dihydroxybutan-2-one 4-phosphate <=> 6,7-Dimethyl-8-(D-ribityl)lumazine + 2 H2O + Orthophosphate (R04457, EC 2.5.1.78). Catalysed by 6,7-dimethyl-8-ribityllumazine synthase: ribH (FTH_0071).
7) 6,7-Dimethyl-8-(D-ribityl)lumazine => Riboflavin. 2 6,7-Dimethyl-8-(D-ribityl)lumazine <=> Riboflavin + 5-Amino-6-(1-D-ribitylamino)uracil (R00066, EC 2.5.1.9). Catalysed by riboflavin synthase: ribB (FTH_0073).
8) Riboflavin => FMN. ATP + Riboflavin <=> ADP + FMN (R00549, EC 2.7.1.26). Catalysed by riboflavin kinase / FMN adenylyltransferase: ribF (FTH_0429).
9) FMN => FAD. ATP + FMN <=> Diphosphate + FAD (R00161, EC 2.7.7.2). Catalysed by riboflavin kinase / FMN adenylyltransferase: ribF.

## Reaction sequence 10 (genes listed for only part of it)
1) Chorismate <=> 4-Hydroxybenzoate. 4-Hydroxybenzoate + Pyruvate <=> Chorismate (R01302, EC 4.1.3.40). Catalysed by chorismate lyase: FTH_0351.
2) 4-Hydroxybenzoate + all-trans-Polyprenyl diphosphate => 4-Hydroxy-3-polyprenylbenzoate. all-trans-Polyprenyl diphosphate + 4-Hydroxybenzoate <=> 4-Hydroxy-3-polyprenylbenzoate + Diphosphate (R05000, EC 2.5.1.39). Catalysed by 4-hydroxybenzoate polyprenyltransferase: ubiA (FTH_0350).
3) 4-Hydroxy-3-polyprenylbenzoate => 2-Polyprenylphenol. Reaction R04985. No gene is listed for this step.
4) 2-Polyprenylphenol => 2-Polyprenyl-6-hydroxyphenol. 2-Polyprenylphenol + NADPH + H+ + Oxygen <=> 2-Polyprenyl-6-hydroxyphenol + NADP+ + H2O (R08768, EC 1.14.13.240). Catalysed by 2-polyprenylphenol 6-hydroxylase: FTH_0729.
5) 2-Polyprenyl-6-hydroxyphenol => 2-Polyprenyl-6-methoxyphenol. 2-Polyprenyl-6-hydroxyphenol + S-Adenosyl-L-methionine <=> 2-Polyprenyl-6-methoxyphenol + S-Adenosyl-L-homocysteine (R08769, EC 2.1.1.222). Catalysed by 2-polyprenyl-6-hydroxyphenyl methylase / 3-demethylubiquinone-9 3-methyltransferase: ubiG (FTH_1581).
6) 2-Polyprenyl-6-methoxyphenol => 2-Methoxy-6-all-trans-polyprenyl-1,4-benzoquinol. 2-Polyprenyl-6-methoxyphenol + Oxygen <=> 2-Methoxy-6-all-trans-polyprenyl-1,4-benzoquinol + H2O (R12658, EC 1.14.13.-). Catalysed by 2-octaprenyl-6-methoxyphenol hydroxylase: ubiH (FTH_0728).
7) 2-Methoxy-6-all-trans-polyprenyl-1,4-benzoquinol => 5-Methoxy-2-methyl-3-(all-trans-polyprenyl)benzene-1,4-diol. S-Adenosyl-L-methionine + 2-Methoxy-6-all-trans-polyprenyl-1,4-benzoquinol <=> S-Adenosyl-L-homocysteine + 5-Methoxy-2-methyl-3-(all-trans-polyprenyl)benzene-1,4-diol (R09737, EC 2.1.1.201). Catalysed by demethylmenaquinone methyltransferase / 2-methoxy-6-polyprenyl-1,4-benzoquinol methylase: ubiE (FTH_0397).
8) 5-Methoxy-2-methyl-3-(all-trans-polyprenyl)benzene-1,4-diol => 3-Demethylubiquinol. 5-Methoxy-2-methyl-3-(all-trans-polyprenyl)benzene-1,4-diol + Reduced acceptor + Oxygen <=> 3-Demethylubiquinol + Acceptor + H2O (R12067, EC 1.14.99.60). Catalysed by 3-demethoxyubiquinol 3-hydroxylase: FTH_0968.
9) 3-Demethylubiquinol => Ubiquinol. S-Adenosyl-L-methionine + 3-Demethylubiquinol <=> S-Adenosyl-L-homocysteine + Ubiquinol (R12657, EC 2.1.1.64). Catalysed by 2-polyprenyl-6-hydroxyphenyl methylase / 3-demethylubiquinone-9 3-methyltransferase: ubiG.

## Reaction sequence 11 (genes listed for only part of it)
1) GTP => 2,5-Diamino-6-(5-phospho-D-ribosylamino)pyrimidin-4(3H)-one. Reaction R00425 (ribA), as in step 1 of reaction sequence 9.
2) 2,5-Diamino-6-(5-phospho-D-ribosylamino)pyrimidin-4(3H)-one => Dihydroneopterin phosphate. Reaction R11072. No gene is listed for this step.
3) Dihydroneopterin phosphate => 7,8-Dihydroneopterin. Reaction R04621. No gene is listed for this step.
4) 7,8-Dihydroneopterin => 6-(Hydroxymethyl)-7,8-dihydropterin. 7,8-Dihydroneopterin <=> Glycolaldehyde + 6-(Hydroxymethyl)-7,8-dihydropterin (R03504, EC 4.1.2.25). Catalysed by 7,8-dihydroneopterin aldolase/epimerase/oxygenase: folB (FTH_1239).
5) 6-(Hydroxymethyl)-7,8-dihydropterin => 6-Hydroxymethyl-7,8-dihydropterin diphosphate. ATP + 6-(Hydroxymethyl)-7,8-dihydropterin <=> AMP + 6-Hydroxymethyl-7,8-dihydropterin diphosphate (R03503, EC 2.7.6.3). Catalysed by 2-amino-4-hydroxy-6-hydroxymethyldihydropteridine diphosphokinase / dihydropteroate synthase: folK_folP (FTH_1240).
6) From the product of step 4: 6-(Hydroxymethyl)-7,8-dihydropterin => Dihydropteroate. 6-(Hydroxymethyl)-7,8-dihydropterin + 4-Aminobenzoate <=> Dihydropteroate + H2O (R03066, EC 2.5.1.15). Catalysed by 2-amino-4-hydroxy-6-hydroxymethyldihydropteridine diphosphokinase / dihydropteroate synthase: folK_folP.
7) From the product of step 5: 6-Hydroxymethyl-7,8-dihydropterin diphosphate => Dihydropteroate. 6-Hydroxymethyl-7,8-dihydropterin diphosphate + 4-Aminobenzoate <=> Diphosphate + Dihydropteroate (R03067, EC 2.5.1.15). Catalysed by 2-amino-4-hydroxy-6-hydroxymethyldihydropteridine diphosphokinase / dihydropteroate synthase: folK_folP.
8) Dihydropteroate => Dihydrofolate. ATP + Dihydropteroate + L-Glutamate <=> ADP + Orthophosphate + Dihydrofolate (R02237, EC 6.3.2.12, 6.3.2.17). Catalysed by dihydrofolate synthase / folylpolyglutamate synthase: folC (FTH_1280).
9) Dihydrofolate <=> Tetrahydrofolate. Tetrahydrofolate + NAD+ <=> Dihydrofolate + NADH + H+ (R00936, EC 1.5.1.3). Catalysed by dihydrofolate reductase: folA (FTH_0218). Alternatively: Tetrahydrofolate + NADP+ <=> Dihydrofolate + NADPH + H+ (R00939, EC 1.5.1.3). Catalysed by dihydrofolate reductase: folA.

## Reaction sequence 12
1) L-Glutamine => Carbamoyl phosphate. 2 ATP + L-Glutamine + HCO3- + H2O <=> 2 ADP + Orthophosphate + L-Glutamate + Carbamoyl phosphate (R00575, EC 6.3.5.5). Catalysed by carbamoyl-phosphate synthase large subunit: carB (FTH_0028); carbamoyl-phosphate synthase small subunit: carA (FTH_0029).
2) Carbamoyl phosphate => N-Carbamoyl-L-aspartate. Carbamoyl phosphate + L-Aspartate <=> Orthophosphate + N-Carbamoyl-L-aspartate (R01397, EC 2.1.3.2). Catalysed by aspartate carbamoyltransferase catalytic subunit: pyrB (FTH_0027).
3) N-Carbamoyl-L-aspartate => (S)-Dihydroorotate. (S)-Dihydroorotate + H2O <=> N-Carbamoyl-L-aspartate (R01993, EC 3.5.2.3). Catalysed by dihydroorotase: pyrC (FTH_0032).
4) (S)-Dihydroorotate => Orotate. (S)-Dihydroorotate + Quinone <=> Orotate + Hydroquinone (R01868, EC 1.3.5.2). Catalysed by dihydroorotate dehydrogenase: pyrD (FTH_0046).
5) Orotate + 5-Phospho-alpha-D-ribose 1-diphosphate => Orotidine 5'-phosphate. Orotidine 5'-phosphate + Diphosphate <=> Orotate + 5-Phospho-alpha-D-ribose 1-diphosphate (R01870, EC 2.4.2.10). Catalysed by orotate phosphoribosyltransferase: pyrE (FTH_0504).
6) Orotidine 5'-phosphate => UMP. Orotidine 5'-phosphate <=> UMP + CO2 (R00965, EC 4.1.1.23). Catalysed by orotidine-5'-phosphate decarboxylase: pyrF (FTH_0045).

## Reaction sequence 13 (genes listed for only part of it)
1) L-Aspartate => Iminoaspartate. L-Aspartate + Oxygen <=> Iminoaspartate + Hydrogen peroxide (R00481, EC 1.4.3.16). Catalysed by L-aspartate oxidase: nadB (FTH_1350).
2) Iminoaspartate => Quinolinate. Quinolinate + 2 H2O + Orthophosphate <=> Iminoaspartate + Glycerone phosphate (R04292, EC 2.5.1.72). Catalysed by quinolinate synthase: nadA (FTH_1352).
3) Quinolinate => Nicotinate D-ribonucleotide. Nicotinate D-ribonucleotide + Diphosphate + CO2 <=> Quinolinate + 5-Phospho-alpha-D-ribose 1-diphosphate (R03348, EC 2.4.2.19). Catalysed by nicotinate-nucleotide pyrophosphorylase (carboxylating): nadC (FTH_1351).
4) Nicotinate D-ribonucleotide => Deamino-NAD+. Reaction R03005. No gene is listed for this step.
5) Deamino-NAD+ => NAD+. ATP + Deamino-NAD+ + Ammonia <=> AMP + Diphosphate + NAD+ (R00189, EC 6.3.1.5). Catalysed by NAD+ synthase: nadE (FTH_0687).

## Reaction sequence 14 (genes listed for only part of it)
1) L-Valine <=> 3-Methyl-2-oxobutanoic acid. L-Valine + 2-Oxoglutarate <=> 3-Methyl-2-oxobutanoic acid + L-Glutamate (R01214, EC 2.6.1.42). Catalysed by branched-chain amino acid aminotransferase: ilvE (FTH_0122).
2) 3-Methyl-2-oxobutanoic acid => 2-Dehydropantoate. 5,10-Methylenetetrahydrofolate + 3-Methyl-2-oxobutanoic acid + H2O <=> Tetrahydrofolate + 2-Dehydropantoate (R01226, EC 2.1.2.11). Catalysed by 3-methyl-2-oxobutanoate hydroxymethyltransferase: panB (FTH_0677).
3) 2-Dehydropantoate => (R)-Pantoate. Reaction R02472. No gene is listed for this step.
4) New starting compound: L-Aspartate => beta-Alanine. L-Aspartate <=> beta-Alanine + CO2 (R00489, EC 4.1.1.11). Catalysed by aspartate 1-decarboxylase: panD (FTH_0675).
5) (R)-Pantoate + beta-Alanine => Pantothenate. ATP + (R)-Pantoate + beta-Alanine <=> AMP + Diphosphate + Pantothenate (R02473, EC 6.3.2.1). Catalysed by pantoate--beta-alanine ligase: panC (FTH_0676).

## Reaction sequence 15 (genes listed for only part of it)
1) Tetrahydrofolate => 5,10-Methylenetetrahydrofolate. 5,10-Methylenetetrahydrofolate + Glycine + H2O <=> Tetrahydrofolate + L-Serine (R00945, EC 2.1.2.1). Catalysed by glycine hydroxymethyltransferase: glyA (FTH_0705).
2) 5,10-Methylenetetrahydrofolate <=> 5,10-Methenyltetrahydrofolate. 5,10-Methylenetetrahydrofolate + NADP+ <=> 5,10-Methenyltetrahydrofolate + NADPH (R01220, EC 1.5.1.5). Catalysed by methylenetetrahydrofolate dehydrogenase (NADP+) / methenyltetrahydrofolate cyclohydrolase: FTH_0386.
3) 5,10-Methenyltetrahydrofolate <=> 10-Formyltetrahydrofolate. 5,10-Methenyltetrahydrofolate + H2O <=> 10-Formyltetrahydrofolate + H+ (R01655, EC 3.5.4.9). Catalysed by methylenetetrahydrofolate dehydrogenase (NADP+) / methenyltetrahydrofolate cyclohydrolase: FTH_0386.
4) 10-Formyltetrahydrofolate => Tetrahydrofolate. Reaction R00943. No gene is listed for this step.

## Further reactions
* Demethylmenaquinol => Menaquinol. Demethylmenaquinol + S-Adenosyl-L-methionine <=> Menaquinol + S-Adenosyl-L-homocysteine (R09736, EC 2.1.1.163). Catalysed by demethylmenaquinone methyltransferase / 2-methoxy-6-polyprenyl-1,4-benzoquinol methylase: ubiE.
* Coproporphyrin III => Fe-coproporphyrin III. Fe-coproporphyrin III + 2 H+ <=> Coproporphyrin III + Fe2+ (R11329, EC 4.99.1.9). Catalysed by protoporphyrin/coproporphyrin ferrochelatase: hemH.
* D-Fructose 6-phosphate => D-Mannose 6-phosphate. D-Mannose 6-phosphate <=> D-Fructose 6-phosphate (R00772, EC 5.3.1.8). Catalysed by mannose-6-phosphate isomerase: FTH_0376.
* D-Glucose 1-phosphate => UDP-glucose. UTP + D-Glucose 1-phosphate <=> Diphosphate + UDP-glucose (R00289, EC 2.7.7.9). Catalysed by UTP--glucose-1-phosphate uridylyltransferase: galU (FTH_1320).
* 2-Oxo-3-hydroxy-4-phosphobutanoate <=> O-Phospho-4-hydroxy-L-threonine. O-Phospho-4-hydroxy-L-threonine + 2-Oxoglutarate <=> 2-Oxo-3-hydroxy-4-phosphobutanoate + L-Glutamate (R05085, EC 2.6.1.52). Catalysed by phosphoserine aminotransferase: serC (FTH_0993).
* Thiamine => Thiamin diphosphate. ATP + Thiamine <=> AMP + Thiamin diphosphate (R00619, EC 2.7.6.2). Catalysed by thiamine pyrophosphokinase: FTH_1431.
* 6-Amino-6-deoxyfutalosine => Dehypoxanthine futalosine. 6-Amino-6-deoxyfutalosine + H2O <=> Dehypoxanthine futalosine + Adenine (R10668, EC 3.2.2.30). Catalysed by adenosylhomocysteine/aminodeoxyfutalosine nucleosidase: FTH_0460.
* 8-Amino-7-(carboxyamino)nonanoate => Dethiobiotin. 8-Amino-7-(carboxyamino)nonanoate + ATP <=> Dethiobiotin + ADP + Orthophosphate (R12934, EC 6.3.3.3). Catalysed by dethiobiotin synthetase: bioD.
* D-Ribose 5-phosphate + D-Glyceraldehyde 3-phosphate + L-Glutamine => Pyridoxal phosphate. D-Ribose 5-phosphate + D-Glyceraldehyde 3-phosphate + L-Glutamine <=> Pyridoxal phosphate + L-Glutamate + 3 H2O + Orthophosphate (R10089, EC 4.3.3.6). Catalysed by pyridoxal 5'-phosphate synthase pdxS subunit: FTH_1496; pyridoxal 5'-phosphate synthase pdxT subunit: FTH_1495.
* Chorismate => 4-Amino-4-deoxychorismate. Chorismate + L-Glutamine <=> 4-Amino-4-deoxychorismate + L-Glutamate (R01716, EC 2.6.1.85). Catalysed by para-aminobenzoate synthetase / 4-amino-4-deoxychorismate lyase: trpE1 (FTH_1237).
* 4-Amino-4-deoxychorismate => 4-Aminobenzoate. 4-Amino-4-deoxychorismate <=> 4-Aminobenzoate + Pyruvate (R05553, EC 4.1.3.38). Catalysed by para-aminobenzoate synthetase / 4-amino-4-deoxychorismate lyase: trpE1.
* Phylloquinone => Phylloquinol. Phylloquinone + NADH + H+ <=> Phylloquinol + NAD+ (R03816, EC 1.6.5.2). Catalysed by NAD(P)H dehydrogenase (quinone): wrbA (FTH_1858).
* Heme => Heme O. Heme + H2O + trans,trans-Farnesyl diphosphate <=> Heme O + Diphosphate (R07411, EC 2.5.1.141). Catalysed by heme o synthase: cyoE (FTH_0190).
* GTP => 7,8-Dihydroneopterin 3'-triphosphate. GTP + H2O <=> 7,8-Dihydroneopterin 3'-triphosphate + Formate (R00424, EC 3.5.4.16). Catalysed by GTP cyclohydrolase IA: folE (FTH_1230).
* Menaquinone => Menaquinol. Menaquinone + H+ + NADH <=> Menaquinol + NAD+ (R02964, EC 1.6.5.2). Catalysed by NAD(P)H dehydrogenase (quinone): wrbA.
* NAD+ => NADP+. ATP + NAD+ <=> ADP + NADP+ (R00104, EC 2.7.1.23). Catalysed by NAD+ kinase: ppnK (FTH_0629).
* Dihydrofolate <=> Folate. Dihydrofolate + NAD+ <=> Folate + NADH + H+ (R02235, EC 1.5.1.3). Catalysed by dihydrofolate reductase: folA.
* Folate => Tetrahydrofolate. Tetrahydrofolate + 2 NAD+ <=> Folate + 2 NADH + 2 H+ (R00937, EC 1.5.1.3). Catalysed by dihydrofolate reductase: folA.
* Tetrahydrofolate <=> THF-L-glutamate. ATP + Tetrahydrofolate + L-Glutamate <=> ADP + Orthophosphate + THF-L-glutamate (R00942, EC 6.3.2.17). Catalysed by dihydrofolate synthase / folylpolyglutamate synthase: folC.
* Folate => Tetrahydrofolate. Tetrahydrofolate + 2 NADP+ <=> Folate + 2 NADPH + 2 H+ (R00940, EC 1.5.1.3). Catalysed by dihydrofolate reductase: folA.
* Dihydrofolate <=> Folate. Dihydrofolate + NADP+ <=> Folate + NADPH + H+ (R02236, EC 1.5.1.3). Catalysed by dihydrofolate reductase: folA.
* Enzyme N6-(dihydrolipoyl)lysine <=> Enzyme N6-(lipoyl)lysine. Enzyme N6-(dihydrolipoyl)lysine + NAD+ <=> Enzyme N6-(lipoyl)lysine + NADH + H+ (R07618, EC 1.8.1.4). Catalysed by dihydrolipoyl dehydrogenase: lpd (FTH_0312).
* Pyridoxal <=> Pyridoxal phosphate. ATP + Pyridoxal <=> ADP + Pyridoxal phosphate (R00174, EC 2.7.1.35). Catalysed by pyridoxine kinase: pdxY (FTH_0193).
* L-Methionine => S-Adenosyl-L-methionine. Orthophosphate + Diphosphate + S-Adenosyl-L-methionine <=> ATP + L-Methionine + H2O (R00177, EC 2.5.1.6). Catalysed by S-adenosylmethionine synthetase: metK (FTH_1678).
* Pyridoxine <=> Pyridoxine phosphate. ATP + Pyridoxine <=> ADP + Pyridoxine phosphate (R01909, EC 2.7.1.35). Catalysed by pyridoxine kinase: pdxY.
* L-Cysteine => [Enzyme]-S-sulfanylcysteine. [Enzyme]-cysteine + L-Cysteine <=> [Enzyme]-S-sulfanylcysteine + L-Alanine (R07460, EC 2.8.1.7). Catalysed by cysteine desulfurase: iscS (FTH_0720).
* Octanoic acid => [Lipoyl-carrier protein E2]-N6-octanoyl-L-lysine. ATP + Octanoic acid + Lipoyl-carrier protein E2 <=> [Lipoyl-carrier protein E2]-N6-octanoyl-L-lysine + AMP + Diphosphate (R12429, EC 6.3.1.20). Catalysed by lipoate---protein ligase: lplA (FTH_0944).
* 7,8-Dihydrobiopterin => Tetrahydrobiopterin. Tetrahydrobiopterin + NADP+ <=> 7,8-Dihydrobiopterin + NADPH + H+ (R11765, EC 1.5.1.3). Catalysed by dihydrofolate reductase: folA.
* THF-polyglutamate <=> THF-polyglutamate. ATP + THF-polyglutamate(n) + L-Glutamate <=> ADP + Orthophosphate + THF-polyglutamate(n+1) (R04241, EC 6.3.2.17). Catalysed by dihydrofolate synthase / folylpolyglutamate synthase: folC.

This pathway is Biosynthesis of cofactors - Francisella tularensis subsp. holarctica OSU18.
KEGG pathway fth01240
Class: Pathway map

## Modules complete in this genome
* Adenine ribonucleotide biosynthesis, IMP => ADP,ATP (M00049)
* Pyrimidine ribonucleotide biosynthesis, UMP => UDP/UTP,CDP/CTP (M00052)
* Glutathione biosynthesis, glutamate => glutathione (M00118)
* Coenzyme A biosynthesis, pantothenate => CoA (M00120)
* Biotin biosynthesis, pimeloyl-ACP/CoA => biotin (M00123)
* Pimeloyl-ACP biosynthesis, BioC-BioH pathway, malonyl-ACP => pimeloyl-ACP (M00572)
* Lipoic acid biosynthesis, plants and bacteria, octanoyl-ACP => dihydrolipoyl-E2/H (M00881)
* Pyridoxal phosphate biosynthesis, R5P + glyceraldehyde-3P + glutamine => pyridoxal-P (M00916)
